Biosynthesis of amino acids - Campylobacter geochelonis
KEGG pathway cgeo01230
Organism: Campylobacter geochelonis (Prokaryotes > Bacteria > Campylobacterota > Campylobacter)
Projected from a reference pathway through KEGG orthologs, so not all of it need apply to this organism.
Class: Pathway map

This map presents a modular architecture of the biosynthesis pathways of twenty amino acids, which may be viewed as consisting of the core part and its extensions. The core part is the KEGG module for conversion of three-carbon compounds from glyceraldehyde-3P to pyruvate, together with the pathways around serine and glycine. This KEGG module is the most conserved one in the KEGG MODULE database and is found in almost all the completely sequenced genomes. The extensions are the pathways containing the reaction modules RM001, RM033, RM032, and RM002 for biosynthesis of branched-chain amino acids (left) and basic amino acids (bottom), and the pathways for biosynthesis of histidine and aromatic amino acids (top right). It is interesting to note that the so-called essential amino acids that cannot be synthesized in human and other organisms generally appear in these extensions. Furthermore, the bottom extension of basic amino acids appears to be most divergent containing multiple pathways for lysine biosynthesis and multiple gene sets for arginine biosynthesis.

Valine/isoleucine biosynthesis, pyruvate => valine / 2-oxobutanoate => isoleucine (module M00019, complete in this genome):
Step 1: Pyruvate => (S)-2-Acetolactate. (S)-2-Acetolactate + CO2 <=> 2 Pyruvate (R00226, EC 2.2.1.6). Catalysed by acetolactate synthase I/II/III large subunit: ilvI (CGEO_0999); acetolactate synthase I/III small subunit: ilvH (CGEO_0998).
Step 2: (S)-2-Acetolactate <=> 3-Hydroxy-3-methyl-2-oxobutanoic acid (R05071, EC 1.1.1.86). Catalysed by ketol-acid reductoisomerase: ilvC (CGEO_0693).
Step 3: 3-Hydroxy-3-methyl-2-oxobutanoic acid => (R)-2,3-Dihydroxy-3-methylbutanoate. (R)-2,3-Dihydroxy-3-methylbutanoate + NADP+ <=> 3-Hydroxy-3-methyl-2-oxobutanoic acid + NADPH + H+ (R04440, EC 1.1.1.86). Catalysed by ketol-acid reductoisomerase: ilvC.
- Alternative to steps 2-3: (S)-2-Acetolactate => (R)-2,3-Dihydroxy-3-methylbutanoate. (R)-2,3-Dihydroxy-3-methylbutanoate + NADP+ <=> (S)-2-Acetolactate + NADPH + H+ (R04439, EC 1.1.1.86). Catalysed by ketol-acid reductoisomerase: ilvC.
Step 4: (R)-2,3-Dihydroxy-3-methylbutanoate => 3-Methyl-2-oxobutanoic acid. (R)-2,3-Dihydroxy-3-methylbutanoate <=> 3-Methyl-2-oxobutanoic acid + H2O (R04441, EC 4.2.1.9). Catalysed by dihydroxy-acid dehydratase: ilvD (CGEO_0045).
Step 5: 3-Methyl-2-oxobutanoic acid <=> L-Valine. L-Valine + 2-Oxoglutarate <=> 3-Methyl-2-oxobutanoic acid + L-Glutamate (R01214, EC 2.6.1.42). Catalysed by branched-chain amino acid aminotransferase: ilvE (CGEO_0247).
Step 6: New starting compound: 2-Oxobutanoate => (S)-2-Aceto-2-hydroxybutanoate. Pyruvate + 2-Oxobutanoate <=> (S)-2-Aceto-2-hydroxybutanoate + CO2 (R08648, EC 2.2.1.6). Catalysed by acetolactate synthase I/II/III large subunit: ilvI; acetolactate synthase I/III small subunit: ilvH.
Step 7: (S)-2-Aceto-2-hydroxybutanoate <=> (R)-3-Hydroxy-3-methyl-2-oxopentanoate (R05069, EC 1.1.1.86). Catalysed by ketol-acid reductoisomerase: ilvC.
Step 8: (R)-3-Hydroxy-3-methyl-2-oxopentanoate => (R)-2,3-Dihydroxy-3-methylpentanoate. (R)-2,3-Dihydroxy-3-methylpentanoate + NADP+ <=> (R)-3-Hydroxy-3-methyl-2-oxopentanoate + NADPH + H+ (R05068, EC 1.1.1.86). Catalysed by ketol-acid reductoisomerase: ilvC.
Step 9: (R)-2,3-Dihydroxy-3-methylpentanoate => (S)-3-Methyl-2-oxopentanoic acid. (R)-2,3-Dihydroxy-3-methylpentanoate <=> (S)-3-Methyl-2-oxopentanoic acid + H2O (R05070, EC 4.2.1.9). Catalysed by dihydroxy-acid dehydratase: ilvD.
Step 10: (S)-3-Methyl-2-oxopentanoic acid <=> L-Isoleucine. L-Isoleucine + 2-Oxoglutarate <=> (S)-3-Methyl-2-oxopentanoic acid + L-Glutamate (R02199, EC 2.6.1.42). Catalysed by branched-chain amino acid aminotransferase: ilvE.

Lysine biosynthesis, succinyl-DAP pathway, aspartate => lysine (module M00016, complete in this genome):
Step 1: L-Aspartate => 4-Phospho-L-aspartate. ATP + L-Aspartate <=> ADP + 4-Phospho-L-aspartate (R00480, EC 2.7.2.4). Catalysed by aspartate kinase: lysC (CGEO_0705).
Step 2: 4-Phospho-L-aspartate => L-Aspartate 4-semialdehyde. L-Aspartate 4-semialdehyde + Orthophosphate + NADP+ <=> 4-Phospho-L-aspartate + NADPH + H+ (R02291, EC 1.2.1.11). Catalysed by aspartate-semialdehyde dehydrogenase: asd (CGEO_0431).
Step 3: L-Aspartate 4-semialdehyde => (2S,4S)-4-Hydroxy-2,3,4,5-tetrahydrodipicolinate. L-Aspartate 4-semialdehyde + Pyruvate <=> (2S,4S)-4-Hydroxy-2,3,4,5-tetrahydrodipicolinate + H2O (R10147, EC 4.3.3.7). Catalysed by 4-hydroxy-tetrahydrodipicolinate synthase: dapA (CGEO_1019).
Step 4: (2S,4S)-4-Hydroxy-2,3,4,5-tetrahydrodipicolinate => 2,3,4,5-Tetrahydrodipicolinate. 2,3,4,5-Tetrahydrodipicolinate + NAD+ + H2O <=> (2S,4S)-4-Hydroxy-2,3,4,5-tetrahydrodipicolinate + NADH + H+ (R04198, EC 1.17.1.8). Catalysed by 4-hydroxy-tetrahydrodipicolinate reductase: dapB (CGEO_0240). Alternatively: 2,3,4,5-Tetrahydrodipicolinate + NADP+ + H2O <=> (2S,4S)-4-Hydroxy-2,3,4,5-tetrahydrodipicolinate + NADPH + H+ (R04199, EC 1.17.1.8). Catalysed by 4-hydroxy-tetrahydrodipicolinate reductase: dapB.
Step 5: 2,3,4,5-Tetrahydrodipicolinate => N-Succinyl-2-L-amino-6-oxoheptanedioate. Succinyl-CoA + 2,3,4,5-Tetrahydrodipicolinate + H2O <=> CoA + N-Succinyl-2-L-amino-6-oxoheptanedioate (R04365, EC 2.3.1.117). Catalysed by 2,3,4,5-tetrahydropyridine-2,6-dicarboxylate N-succinyltransferase: dapD (CGEO_1458).
Step 6: N-Succinyl-2-L-amino-6-oxoheptanedioate => N-Succinyl-LL-2,6-diaminoheptanedioate. N-Succinyl-LL-2,6-diaminoheptanedioate + 2-Oxoglutarate <=> N-Succinyl-2-L-amino-6-oxoheptanedioate + L-Glutamate (R04475, EC 2.6.1.17). Catalysed by acetylornithine/N-succinyldiaminopimelate aminotransferase: argD (CGEO_0805).
Step 7: N-Succinyl-LL-2,6-diaminoheptanedioate => LL-2,6-Diaminoheptanedioate. N-Succinyl-LL-2,6-diaminoheptanedioate + H2O <=> Succinate + LL-2,6-Diaminoheptanedioate (R02734, EC 3.5.1.18). Catalysed by succinyl-diaminopimelate desuccinylase: dapE (CGEO_0537).
Step 8: LL-2,6-Diaminoheptanedioate <=> meso-2,6-Diaminoheptanedioate (R02735, EC 5.1.1.7). Catalysed by diaminopimelate epimerase: dapF (CGEO_0127).
Step 9: meso-2,6-Diaminoheptanedioate => L-Lysine. meso-2,6-Diaminoheptanedioate <=> L-Lysine + CO2 (R00451, EC 4.1.1.20). Catalysed by diaminopimelate decarboxylase: lysA (CGEO_0293).

Shikimate pathway, phosphoenolpyruvate + erythrose-4P => chorismate (module M00022, complete in this genome):
Step 1: Phosphoenolpyruvate + D-Erythrose 4-phosphate => 2-Dehydro-3-deoxy-D-arabino-heptonate 7-phosphate. Phosphoenolpyruvate + D-Erythrose 4-phosphate + H2O <=> 2-Dehydro-3-deoxy-D-arabino-heptonate 7-phosphate + Orthophosphate (R01826, EC 2.5.1.54). Catalysed by 3-deoxy-7-phosphoheptulonate synthase: aroG (CGEO_0817).
Step 2: 2-Dehydro-3-deoxy-D-arabino-heptonate 7-phosphate => 3-Dehydroquinate. 2-Dehydro-3-deoxy-D-arabino-heptonate 7-phosphate <=> 3-Dehydroquinate + Orthophosphate (R03083, EC 4.2.3.4). Catalysed by 3-dehydroquinate synthase: aroB (CGEO_0881).
Step 3: 3-Dehydroquinate => 3-Dehydroshikimate. 3-Dehydroquinate <=> 3-Dehydroshikimate + H2O (R03084, EC 4.2.1.10). Catalysed by 3-dehydroquinate dehydratase II: aroD (CGEO_0404).
Step 4: 3-Dehydroshikimate => Shikimate. Shikimate + NADP+ <=> 3-Dehydroshikimate + NADPH + H+ (R02413, EC 1.1.1.25). Catalysed by shikimate dehydrogenase: aroE (CGEO_1610).
Step 5: Shikimate => Shikimate 3-phosphate. ATP + Shikimate <=> ADP + Shikimate 3-phosphate (R02412, EC 2.7.1.71). Catalysed by shikimate kinase: aroK (CGEO_1551).
Step 6: Shikimate 3-phosphate => 5-O-(1-Carboxyvinyl)-3-phosphoshikimate. Phosphoenolpyruvate + Shikimate 3-phosphate <=> Orthophosphate + 5-O-(1-Carboxyvinyl)-3-phosphoshikimate (R03460, EC 2.5.1.19). Catalysed by 3-phosphoshikimate 1-carboxyvinyltransferase: aroA (CGEO_0592).
Step 7: 5-O-(1-Carboxyvinyl)-3-phosphoshikimate => Chorismate. 5-O-(1-Carboxyvinyl)-3-phosphoshikimate <=> Chorismate + Orthophosphate (R01714, EC 4.2.3.5). Catalysed by chorismate synthase: aroC (CGEO_0031).

Tryptophan biosynthesis, chorismate => tryptophan (module M00023, complete in this genome):
Step 1: Chorismate => Anthranilate. Chorismate + Ammonia <=> Anthranilate + Pyruvate + H2O (R00985, EC 4.1.3.27). Catalysed by anthranilate synthase component I: trpE (CGEO_0325); anthranilate synthase/phosphoribosyltransferase: trpDG (CGEO_0324). Alternatively: Chorismate + L-Glutamine <=> Anthranilate + Pyruvate + L-Glutamate (R00986, EC 4.1.3.27). Catalysed by anthranilate synthase component I: trpE; anthranilate synthase/phosphoribosyltransferase: trpDG.
Step 2: Anthranilate => N-(5-Phospho-D-ribosyl)anthranilate. N-(5-Phospho-D-ribosyl)anthranilate + Diphosphate <=> Anthranilate + 5-Phospho-alpha-D-ribose 1-diphosphate (R01073, EC 2.4.2.18). Catalysed by anthranilate synthase/phosphoribosyltransferase: trpDG.
Step 3: N-(5-Phospho-D-ribosyl)anthranilate <=> 1-(2-Carboxyphenylamino)-1-deoxy-D-ribulose 5-phosphate (R03509, EC 5.3.1.24). Catalysed by indole-3-glycerol phosphate synthase / phosphoribosylanthranilate isomerase: trpF (CGEO_0323).
Step 4: 1-(2-Carboxyphenylamino)-1-deoxy-D-ribulose 5-phosphate => Indoleglycerol phosphate. 1-(2-Carboxyphenylamino)-1-deoxy-D-ribulose 5-phosphate <=> Indoleglycerol phosphate + CO2 + H2O (R03508, EC 4.1.1.48). Catalysed by indole-3-glycerol phosphate synthase: trpC (CGEO_1130); indole-3-glycerol phosphate synthase / phosphoribosylanthranilate isomerase: trpF.
Step 5: Indoleglycerol phosphate => L-Tryptophan. L-Serine + Indoleglycerol phosphate <=> L-Tryptophan + D-Glyceraldehyde 3-phosphate + H2O (R02722, EC 4.2.1.20). Catalysed by tryptophan synthase alpha chain: trpA (CGEO_0319); tryptophan synthase beta chain: trpB (CGEO_0320).

Glycolysis, core module involving three-carbon compounds (module M00002, complete in this genome):
Step 1: Glycerone phosphate <=> D-Glyceraldehyde 3-phosphate. D-Glyceraldehyde 3-phosphate <=> Glycerone phosphate (R01015, EC 5.3.1.1). Catalysed by triosephosphate isomerase (TIM): tpiA (CGEO_1591).
Step 2: D-Glyceraldehyde 3-phosphate <=> 3-Phospho-D-glyceroyl phosphate. D-Glyceraldehyde 3-phosphate + Orthophosphate + NAD+ <=> 3-Phospho-D-glyceroyl phosphate + NADH + H+ (R01061, EC 1.2.1.12). Catalysed by glyceraldehyde 3-phosphate dehydrogenase (phosphorylating): gapA (CGEO_1593).
Step 3: 3-Phospho-D-glyceroyl phosphate <=> 3-Phospho-D-glycerate. ATP + 3-Phospho-D-glycerate <=> ADP + 3-Phospho-D-glyceroyl phosphate (R01512, EC 2.7.2.3). Catalysed by phosphoglycerate kinase: pgk (CGEO_1592).
Step 4: 3-Phospho-D-glycerate <=> 2-Phospho-D-glycerate. 2-Phospho-D-glycerate <=> 3-Phospho-D-glycerate (R01518, EC 5.4.2.12). Catalysed by 2,3-bisphosphoglycerate-independent phosphoglycerate mutase: pgm (CGEO_1638).
Step 5: 2-Phospho-D-glycerate <=> Phosphoenolpyruvate. 2-Phospho-D-glycerate <=> Phosphoenolpyruvate + H2O (R00658, EC 4.2.1.11). Catalysed by enolase 1/2/3: eno (CGEO_1860).
Step 6: Phosphoenolpyruvate => Pyruvate. ATP + Pyruvate <=> ADP + Phosphoenolpyruvate (R00200, EC 2.7.1.40). Catalysed by pyruvate kinase: pykF (CGEO_0558).

Threonine biosynthesis, aspartate => homoserine => threonine (module M00018, complete in this genome):
Step 1: L-Aspartate => 4-Phospho-L-aspartate. Reaction R00480 (lysC), as in step 1 of module M00016.
Step 2: 4-Phospho-L-aspartate => L-Aspartate 4-semialdehyde. Reaction R02291 (asd), as in step 2 of module M00016.
Step 3: L-Aspartate 4-semialdehyde => L-Homoserine. L-Homoserine + NAD+ <=> L-Aspartate 4-semialdehyde + NADH + H+ (R01773, EC 1.1.1.3). Catalysed by homoserine dehydrogenase: hom (CGEO_0234). Alternatively: L-Homoserine + NADP+ <=> L-Aspartate 4-semialdehyde + NADPH + H+ (R01775, EC 1.1.1.3). Catalysed by homoserine dehydrogenase: hom.
Step 4: L-Homoserine => O-Phospho-L-homoserine. ATP + L-Homoserine <=> ADP + O-Phospho-L-homoserine (R01771, EC 2.7.1.39). Catalysed by homoserine kinase: thrB (CGEO_0393).
Step 5: O-Phospho-L-homoserine => L-Threonine. O-Phospho-L-homoserine + H2O <=> L-Threonine + Orthophosphate (R01466, EC 4.2.3.1). Catalysed by threonine synthase: thrC (CGEO_0746).

Ornithine biosynthesis, glutamate => ornithine (module M00028, complete in this genome):
Step 1: L-Glutamate => N-Acetyl-L-glutamate. Acetyl-CoA + L-Glutamate <=> CoA + N-Acetyl-L-glutamate (R00259, EC 2.3.1.1). Catalysed by amino-acid N-acetyltransferase: CGEO_1381; glutamate N-acetyltransferase / amino-acid N-acetyltransferase: argJ (CGEO_0677).
Step 2: N-Acetyl-L-glutamate => N-Acetyl-L-glutamate 5-phosphate. ATP + N-Acetyl-L-glutamate <=> ADP + N-Acetyl-L-glutamate 5-phosphate (R02649, EC 2.7.2.8). Catalysed by acetylglutamate kinase: argB (CGEO_0748).
Step 3: N-Acetyl-L-glutamate 5-phosphate => N-Acetyl-L-glutamate 5-semialdehyde. N-Acetyl-L-glutamate 5-semialdehyde + Orthophosphate + NADP+ <=> N-Acetyl-L-glutamate 5-phosphate + NADPH + H+ (R03443, EC 1.2.1.38). Catalysed by N-acetyl-gamma-glutamyl-phosphate reductase: argC (CGEO_0285).
Step 4: N-Acetyl-L-glutamate 5-semialdehyde => N-Acetylornithine. N-Acetylornithine + 2-Oxoglutarate <=> N-Acetyl-L-glutamate 5-semialdehyde + L-Glutamate (R02283, EC 2.6.1.11). Catalysed by acetylornithine/N-succinyldiaminopimelate aminotransferase: argD.
Step 5: N-Acetylornithine => L-Ornithine. N-Acetylornithine + L-Glutamate <=> L-Ornithine + N-Acetyl-L-glutamate (R02282, EC 2.3.1.35). Catalysed by glutamate N-acetyltransferase / amino-acid N-acetyltransferase: argJ.

Pentose phosphate pathway, non-oxidative phase, fructose-6P => ribose-5P (module M00007, complete in this genome):
Step 1: D-Fructose 6-phosphate + D-Glyceraldehyde 3-phosphate <=> D-Erythrose 4-phosphate + D-Xylulose 5-phosphate (R01067, EC 2.2.1.1). Catalysed by transketolase: tkt (CGEO_1912).
Step 2: D-Erythrose 4-phosphate + D-Fructose 6-phosphate <=> Sedoheptulose 7-phosphate + D-Glyceraldehyde 3-phosphate. Sedoheptulose 7-phosphate + D-Glyceraldehyde 3-phosphate <=> D-Erythrose 4-phosphate + D-Fructose 6-phosphate (R08575, EC 2.2.1.2). Catalysed by transaldolase: tal (CGEO_0288).
Step 3: Sedoheptulose 7-phosphate + D-Glyceraldehyde 3-phosphate <=> D-Ribose 5-phosphate + D-Xylulose 5-phosphate (R01641, EC 2.2.1.1). Catalysed by transketolase: tkt.
Step 4: D-Xylulose 5-phosphate <=> D-Ribulose 5-phosphate. D-Ribulose 5-phosphate <=> D-Xylulose 5-phosphate (R01529, EC 5.1.3.1). Catalysed by ribulose-phosphate 3-epimerase: rpe (CGEO_0674).
Step 5: D-Ribulose 5-phosphate <=> D-Ribose 5-phosphate. D-Ribose 5-phosphate <=> D-Ribulose 5-phosphate (R01056, EC 5.3.1.6). Catalysed by ribose 5-phosphate isomerase B: rpiB (CGEO_1349).

Serine biosynthesis, glycerate-3P => serine (module M00020, complete in this genome):
Step 1: 3-Phospho-D-glycerate <=> 3-Phosphonooxypyruvate. 3-Phospho-D-glycerate + NAD+ <=> 3-Phosphonooxypyruvate + NADH + H+ (R01513, EC 1.1.1.95). Catalysed by D-3-phosphoglycerate dehydrogenase / 2-oxoglutarate reductase: serA (CGEO_0595).
Step 2: 3-Phosphonooxypyruvate <=> O-Phospho-L-serine. O-Phospho-L-serine + 2-Oxoglutarate <=> 3-Phosphonooxypyruvate + L-Glutamate (R04173, EC 2.6.1.52). Catalysed by phosphoserine aminotransferase: serC (CGEO_0301).
Step 3: O-Phospho-L-serine => L-Serine. O-Phospho-L-serine + H2O <=> L-Serine + Orthophosphate (R00582, EC 3.1.3.3). Catalysed by phosphoserine phosphatase: serB (CGEO_0287).

Citrate cycle, first carbon oxidation, oxaloacetate => 2-oxoglutarate (module M00010, complete in this genome):
Step 1: Oxaloacetate + Acetyl-CoA => Citrate. Citrate + CoA <=> Acetyl-CoA + H2O + Oxaloacetate (R00351, EC 2.3.3.1). Catalysed by citrate synthase: gltA (CGEO_1836).
Step 2: Citrate => Isocitrate. Citrate <=> cis-Aconitate + H2O (R01325, EC 4.2.1.3). Catalysed by aconitate hydratase 2 / 2-methylisocitrate dehydratase: acnB (CGEO_0846). Then: Isocitrate <=> cis-Aconitate + H2O (R01900, EC 4.2.1.3). Catalysed by aconitate hydratase 2 / 2-methylisocitrate dehydratase: acnB. Alternatively: Citrate <=> Isocitrate (R01324, EC 4.2.1.3). Catalysed by aconitate hydratase 2 / 2-methylisocitrate dehydratase: acnB.
Step 3: Isocitrate => 2-Oxoglutarate. Isocitrate + NADP+ <=> Oxalosuccinate + NADPH + H+ (R01899, EC 1.1.1.42). Catalysed by isocitrate dehydrogenase: icd (CGEO_1033). Then: Oxalosuccinate <=> 2-Oxoglutarate + CO2 (R00268, EC 1.1.1.42). Catalysed by isocitrate dehydrogenase: icd. Alternatively: Isocitrate + NADP+ <=> 2-Oxoglutarate + CO2 + NADPH + H+ (R00267, EC 1.1.1.42). Catalysed by isocitrate dehydrogenase: icd.

Proline biosynthesis, glutamate => proline (module M00015, complete in this genome):
Step 1: L-Glutamate => L-Glutamyl 5-phosphate. ATP + L-Glutamate <=> ADP + L-Glutamyl 5-phosphate (R00239, EC 2.7.2.11). Catalysed by glutamate 5-kinase: proB (CGEO_0356).
Step 2: L-Glutamyl 5-phosphate => L-Glutamate 5-semialdehyde. L-Glutamate 5-semialdehyde + Orthophosphate + NADP+ <=> L-Glutamyl 5-phosphate + NADPH + H+ (R03313, EC 1.2.1.41). Catalysed by glutamate-5-semialdehyde dehydrogenase: proA (CGEO_1135).
Step 3: L-Glutamate 5-semialdehyde => (S)-1-Pyrroline-5-carboxylate. L-Glutamate 5-semialdehyde <=> (S)-1-Pyrroline-5-carboxylate + H2O (R03314). Non-enzymatic.
Step 4: (S)-1-Pyrroline-5-carboxylate => L-Proline. L-Proline + NADP+ <=> (S)-1-Pyrroline-5-carboxylate + NADPH + H+ (R01251, EC 1.5.1.2). Catalysed by pyrroline-5-carboxylate reductase: proC (CGEO_0683).

Arginine biosynthesis, ornithine => arginine (module M00844, complete in this genome):
Step 1: Carbamoyl phosphate + L-Ornithine => L-Citrulline. Carbamoyl phosphate + L-Ornithine <=> Orthophosphate + L-Citrulline (R01398, EC 2.1.3.3). Catalysed by ornithine carbamoyltransferase: argF (CGEO_0483).
Step 2: L-Citrulline + L-Aspartate => N-(L-Arginino)succinate. ATP + L-Citrulline + L-Aspartate <=> AMP + Diphosphate + N-(L-Arginino)succinate (R01954, EC 6.3.4.5). Catalysed by argininosuccinate synthase: argG (CGEO_0921).
Step 3: N-(L-Arginino)succinate => L-Arginine + Fumarate. N-(L-Arginino)succinate <=> Fumarate + L-Arginine (R01086, EC 4.3.2.1). Catalysed by argininosuccinate lyase: argH (CGEO_0578).

Cysteine biosynthesis, serine => cysteine (module M00021, complete in this genome):
Step 1: L-Serine => O-Acetyl-L-serine. L-Serine + Acetyl-CoA <=> O-Acetyl-L-serine + CoA (R00586, EC 2.3.1.30). Catalysed by serine O-acetyltransferase: cysE (CGEO_0993).
Step 2: O-Acetyl-L-serine + Hydrogen sulfide => L-Cysteine. O-Acetyl-L-serine + Hydrogen sulfide <=> L-Cysteine + Acetate (R00897, EC 2.5.1.47). Catalysed by cysteine synthase: cysK (CGEO_1157).

Histidine biosynthesis, PRPP => histidine (module M00026, partly present):
Step 1: 5-Phospho-alpha-D-ribose 1-diphosphate => 1-(5-Phospho-D-ribosyl)-ATP. 1-(5-Phospho-D-ribosyl)-ATP + Diphosphate <=> ATP + 5-Phospho-alpha-D-ribose 1-diphosphate (R01071, EC 2.4.2.17). Catalysed by ATP phosphoribosyltransferase: hisG(S) (CGEO_1598).
Step 2: 1-(5-Phospho-D-ribosyl)-ATP => Phosphoribosyl-AMP. 1-(5-Phospho-D-ribosyl)-ATP + H2O <=> Phosphoribosyl-AMP + Diphosphate (R04035, EC 3.6.1.31). Catalysed by phosphoribosyl-AMP cyclohydrolase / phosphoribosyl-ATP pyrophosphohydrolase: hisIE (CGEO_0245).
Step 3: Phosphoribosyl-AMP => 5-(5-Phospho-D-ribosylaminoformimino)-1-(5-phosphoribosyl)-imidazole-4-carboxamide. Phosphoribosyl-AMP + H2O <=> 5-(5-Phospho-D-ribosylaminoformimino)-1-(5-phosphoribosyl)-imidazole-4-carboxamide (R04037, EC 3.5.4.19). Catalysed by phosphoribosyl-AMP cyclohydrolase / phosphoribosyl-ATP pyrophosphohydrolase: hisIE.
Step 4: 5-(5-Phospho-D-ribosylaminoformimino)-1-(5-phosphoribosyl)-imidazole-4-carboxamide <=> N-(5'-Phospho-D-1'-ribulosylformimino)-5-amino-1-(5''-phospho-D-ribosyl)-4-imidazolecarboxamide (R04640, EC 5.3.1.16). Catalysed by phosphoribosylformimino-5-aminoimidazole carboxamide ribotide isomerase: hisA (CGEO_1565).
Step 5: N-(5'-Phospho-D-1'-ribulosylformimino)-5-amino-1-(5''-phospho-D-ribosyl)-4-imidazolecarboxamide => D-erythro-1-(Imidazol-4-yl)glycerol 3-phosphate. N-(5'-Phospho-D-1'-ribulosylformimino)-5-amino-1-(5''-phospho-D-ribosyl)-4-imidazolecarboxamide + L-Glutamine <=> D-erythro-1-(Imidazol-4-yl)glycerol 3-phosphate + 1-(5'-Phosphoribosyl)-5-amino-4-imidazolecarboxamide + L-Glutamate (R04558, EC 4.3.2.10). Catalysed by imidazole glycerol-phosphate synthase subunit HisF: hisF (CGEO_0109); imidazole glycerol-phosphate synthase subunit HisH: hisH (CGEO_1566).
Step 6: D-erythro-1-(Imidazol-4-yl)glycerol 3-phosphate => 3-(Imidazol-4-yl)-2-oxopropyl phosphate. D-erythro-1-(Imidazol-4-yl)glycerol 3-phosphate <=> 3-(Imidazol-4-yl)-2-oxopropyl phosphate + H2O (R03457, EC 4.2.1.19). Catalysed by imidazoleglycerol-phosphate dehydratase: hisB (CGEO_1386).
Step 7: 3-(Imidazol-4-yl)-2-oxopropyl phosphate => L-Histidinol phosphate. L-Histidinol phosphate + 2-Oxoglutarate <=> 3-(Imidazol-4-yl)-2-oxopropyl phosphate + L-Glutamate (R03243, EC 2.6.1.9). Catalysed by histidinol-phosphate aminotransferase: hisC (CGEO_0295).
Step 8: L-Histidinol phosphate => L-Histidinol. Reaction R03013. No gene is listed for this step.
Step 9: L-Histidinol => L-Histidinal. L-Histidinol + NAD+ <=> L-Histidinal + NADH + H+ (R03012, EC 1.1.1.23). Catalysed by histidinol dehydrogenase: hisD (CGEO_0767).
Step 10: L-Histidinal => L-Histidine. L-Histidinal + H2O + NAD+ <=> L-Histidine + NADH + H+ (R01163, EC 1.1.1.23). Catalysed by histidinol dehydrogenase: hisD.

Methionine biosynthesis, aspartate => homoserine => methionine (module M00017, partly present):
Step 1: L-Aspartate => 4-Phospho-L-aspartate. Reaction R00480 (lysC), as in step 1 of module M00016.
Step 2: 4-Phospho-L-aspartate => L-Aspartate 4-semialdehyde. Reaction R02291 (asd), as in step 2 of module M00016.
Step 3: L-Aspartate 4-semialdehyde => L-Homoserine. Reaction R01773 (hom), as in step 3 of module M00018. Alternatively: Reaction R01775 (hom), as in step 3 of module M00018.
Step 4: L-Homoserine => O-Succinyl-L-homoserine. Succinyl-CoA + L-Homoserine <=> CoA + O-Succinyl-L-homoserine (R01777, EC 2.3.1.46). Catalysed by homoserine O-acetyltransferase/O-succinyltransferase: metX (CGEO_0528).
Step 5: O-Succinyl-L-homoserine => L-Cystathionine. Reaction R03260. No gene is listed for this step.
Step 6: From the product of step 3: L-Homoserine => O-Phospho-L-homoserine. Reaction R01771 (thrB), as in step 4 of module M00018.
Step 7: O-Phospho-L-homoserine => L-Cystathionine. Reaction R13363. No gene is listed for this step.
Step 8: L-Cystathionine => L-Homocysteine. Reaction R01286. No gene is listed for this step.
Step 9: L-Homocysteine => L-Methionine. 5-Methyltetrahydropteroyltri-L-glutamate + L-Homocysteine <=> Tetrahydropteroyltri-L-glutamate + L-Methionine (R04405, EC 2.1.1.14). Catalysed by 5-methyltetrahydropteroyltriglutamate--homocysteine methyltransferase: metE (CGEO_0411).

Tyrosine biosynthesis, chorismate => HPP => tyrosine (module M00025, partly present):
Step 1: Chorismate <=> Prephenate (R01715, EC 5.4.99.5). Catalysed by chorismate mutase / prephenate dehydratase: pheA (CGEO_0294).
Step 2: Prephenate => 3-(4-Hydroxyphenyl)pyruvate. Prephenate + NAD+ <=> 3-(4-Hydroxyphenyl)pyruvate + CO2 + NADH + H+ (R01728, EC 1.3.1.12). Catalysed by prephenate dehydrogenase: tyrA (CGEO_0389).
Step 3: 3-(4-Hydroxyphenyl)pyruvate => L-Tyrosine. L-Tyrosine + 2-Oxoglutarate <=> 3-(4-Hydroxyphenyl)pyruvate + L-Glutamate (R00734, EC 2.6.1.1, 2.6.1.9). Catalysed by aspartate aminotransferase: aspB (CGEO_0994); histidinol-phosphate aminotransferase: hisC.

Isoleucine biosynthesis, pyruvate => 2-oxobutanoate (module M00535, partly present):
Step 1: Pyruvate => (R)-2-Methylmalate. Reaction R07399. No gene is listed for this step.
Step 2: (R)-2-Methylmalate => 2-Methylmaleate. (R)-2-Methylmalate <=> 2-Methylmaleate + H2O (R03896, EC 4.2.1.35). Catalysed by 3-isopropylmalate/(R)-2-methylmalate dehydratase large subunit: leuC (CGEO_1845); 3-isopropylmalate/(R)-2-methylmalate dehydratase small subunit: leuD (CGEO_0784).
Step 3: 2-Methylmaleate => D-erythro-3-Methylmalate. 2-Methylmaleate + H2O <=> D-erythro-3-Methylmalate (R03898, EC 4.2.1.35). Catalysed by 3-isopropylmalate/(R)-2-methylmalate dehydratase large subunit: leuC; 3-isopropylmalate/(R)-2-methylmalate dehydratase small subunit: leuD.
Step 4: D-erythro-3-Methylmalate => 2-Oxobutanoate. 2-Oxobutanoate + CO2 + NADH + H+ <=> D-erythro-3-Methylmalate + NAD+ (R00994, EC 1.1.1.85). Catalysed by 3-isopropylmalate dehydrogenase: leuB (CGEO_0785).

Further reactions:
- L-Threonine => 2-Oxobutanoate. L-Threonine <=> 2-Oxobutanoate + Ammonia (R00996, EC 4.3.1.19). Catalysed by threonine dehydratase: ilvA (CGEO_0851).
- L-Methionine => S-Adenosyl-L-methionine. Orthophosphate + Diphosphate + S-Adenosyl-L-methionine <=> ATP + L-Methionine + H2O (R00177, EC 2.5.1.6). Catalysed by S-adenosylmethionine synthetase: metK (CGEO_0654).
- S-Ribosyl-L-homocysteine => L-Homocysteine. S-Ribosyl-L-homocysteine <=> (S)-4,5-Dihydroxypentane-2,3-dione + L-Homocysteine (R01291, EC 4.4.1.21). Catalysed by S-ribosylhomocysteine lyase: luxS (CGEO_1691).
- D-Fructose 1,6-bisphosphate <=> D-Glyceraldehyde 3-phosphate. D-Fructose 1,6-bisphosphate <=> Glycerone phosphate + D-Glyceraldehyde 3-phosphate (R01068, EC 4.1.2.13). Catalysed by fructose-bisphosphate aldolase, class II: fbaA (CGEO_0763).
- Prephenate => Phenylpyruvate. Prephenate <=> Phenylpyruvate + H2O + CO2 (R01373, EC 4.2.1.51). Catalysed by chorismate mutase / prephenate dehydratase: pheA.
- Phenylpyruvate => L-Phenylalanine. L-Phenylalanine + 2-Oxoglutarate <=> Phenylpyruvate + L-Glutamate (R00694, EC 2.6.1.1, 2.6.1.9). Catalysed by aspartate aminotransferase: aspB; histidinol-phosphate aminotransferase: hisC.
- L-Arogenate => L-Phenylalanine. L-Arogenate <=> L-Phenylalanine + H2O + CO2 (R00691, EC 4.2.1.51). Catalysed by chorismate mutase / prephenate dehydratase: pheA.
- D-Ribose 5-phosphate => 5-Phospho-alpha-D-ribose 1-diphosphate. ATP + D-Ribose 5-phosphate <=> AMP + 5-Phospho-alpha-D-ribose 1-diphosphate (R01049, EC 2.7.6.1). Catalysed by ribose-phosphate pyrophosphokinase: prs (CGEO_0414).
- Pyruvate => Oxaloacetate. ATP + Pyruvate + HCO3- <=> ADP + Orthophosphate + Oxaloacetate (R00344, EC 6.4.1.1). Catalysed by pyruvate carboxylase subunit A: pycA (CGEO_0896); pyruvate carboxylase subunit B: pycB (CGEO_0554).
- 3-Methyl-2-oxobutanoic acid => alpha-Isopropylmalate. alpha-Isopropylmalate + CoA <=> Acetyl-CoA + 3-Methyl-2-oxobutanoic acid + H2O (R01213, EC 2.3.3.13). Catalysed by 2-isopropylmalate synthase: leuA (CGEO_1560).
- alpha-Isopropylmalate => (2R,3S)-3-Isopropylmalate. (2R,3S)-3-Isopropylmalate <=> alpha-Isopropylmalate (R10170, EC 4.2.1.33). Catalysed by 3-isopropylmalate/(R)-2-methylmalate dehydratase large subunit: leuC; 3-isopropylmalate/(R)-2-methylmalate dehydratase small subunit: leuD.
- (2R,3S)-3-Isopropylmalate => 4-Methyl-2-oxopentanoate. (2R,3S)-3-Isopropylmalate + NAD+ <=> 4-Methyl-2-oxopentanoate + CO2 + NADH + H+ (R10052, EC 1.1.1.85). Catalysed by 3-isopropylmalate dehydrogenase: leuB.
- L-Aspartate <=> Oxaloacetate. L-Aspartate + 2-Oxoglutarate <=> Oxaloacetate + L-Glutamate (R00355, EC 2.6.1.1). Catalysed by aspartate aminotransferase: aspB.
- L-Glutamate => L-Glutamine. ATP + L-Glutamate + Ammonia <=> ADP + Orthophosphate + L-Glutamine (R00253, EC 6.3.1.2). Catalysed by glutamine synthetase: glnA (CGEO_0599).
- Glycine <=> L-Serine. 5,10-Methylenetetrahydrofolate + Glycine + H2O <=> Tetrahydrofolate + L-Serine (R00945, EC 2.1.2.1). Catalysed by glycine hydroxymethyltransferase: glyA (CGEO_1608).
- L-Serine => Pyruvate. L-Serine <=> Pyruvate + Ammonia (R00220, EC 4.3.1.19). Catalysed by threonine dehydratase: ilvA.
- (S)-1-Pyrroline-5-carboxylate => L-Proline. L-Proline + NAD+ <=> (S)-1-Pyrroline-5-carboxylate + NADH + H+ (R01248, EC 1.5.1.2). Catalysed by pyrroline-5-carboxylate reductase: proC.
- O-Phospho-L-serine => L-Cysteine. O-Phospho-L-serine + Hydrogen sulfide <=> L-Cysteine + Orthophosphate (R07274, EC 2.5.1.47). Catalysed by cysteine synthase: cysK.
- L-Histidinol => L-Histidine. L-Histidinol + 2 NAD+ + H2O <=> L-Histidine + 2 NADH + 2 H+ (R01158, EC 1.1.1.23). Catalysed by histidinol dehydrogenase: hisD.
- L-Leucine <=> 4-Methyl-2-oxopentanoate. L-Leucine + 2-Oxoglutarate <=> 4-Methyl-2-oxopentanoate + L-Glutamate (R01090, EC 2.6.1.42). Catalysed by branched-chain amino acid aminotransferase: ilvE.

Modules complete in this genome:
- Valine/isoleucine biosynthesis, pyruvate => valine / 2-oxobutanoate => isoleucine (M00019)
- Serine biosynthesis, glycerate-3P => serine (M00020)
- Cysteine biosynthesis, serine => cysteine (M00021)
- Shikimate pathway, phosphoenolpyruvate + erythrose-4P => chorismate (M00022)
- Tryptophan biosynthesis, chorismate => tryptophan (M00023)
- Ornithine biosynthesis, glutamate => ornithine (M00028)
- Citrate cycle, first carbon oxidation, oxaloacetate => 2-oxoglutarate (M00010)
- Glycolysis, core module involving three-carbon compounds (M00002)
- PRPP biosynthesis, ribose-5P => PRPP (M00005)
- Pentose phosphate pathway, non-oxidative phase, fructose-6P => ribose-5P (M00007)
- Proline biosynthesis, glutamate => proline (M00015)
- Lysine biosynthesis, succinyl-DAP pathway, aspartate => lysine (M00016)
- Threonine biosynthesis, aspartate => homoserine => threonine (M00018)
- Isoleucine biosynthesis, threonine => 2-oxobutanoate => isoleucine (M00570)
- Leucine biosynthesis, 2-oxoisovalerate => 2-oxoisocaproate (M00432)
- Arginine biosynthesis, ornithine => arginine (M00844)
